AGORA2 Escherichia coli KTE65: Fatty acid biosynthesis
Organism: Escherichia coli KTE65
3 reactions and 2 genes.

reaction | equation | compartment | EC | gene rule | PMID
HOPC4OR: 3-Hydroxy-OPC4-CoA :NAD+ Oxidoreductase | 3-Hydroxy-OPC4-CoA + NAD+ ⇌ 3-Oxo-OPC4-CoA + H+ + NADH | cytosol | - | A1U3_RS04380 or A1U3_RS12645 | -
HOPC6OR: 3-Hydroxy-OPC6-CoA:NAD+ Oxidoreductase | 3-Hydroxy-OPC6-CoA + NAD+ ⇌ 3-Oxo-OPC6-CoA + H+ + NADH | cytosol | - | A1U3_RS04380 or A1U3_RS12645 | -
HOPC8OR: 3-Hydroxy-OPC8-CoA:NAD+ Oxidoreductase | 3-Hydroxy-OPC8-CoA + NAD+ ⇌ 3-Oxo-OPC8-CoA + H+ + NADH | cytosol | - | A1U3_RS12645 or A1U3_RS04380 | -